EMBL GEMs Bacillus thuringiensis YBT 1518: Fatty acid activation
Organism: Bacillus thuringiensis YBT 1518
3 reactions and 4 genes.
The model file names no subsystems; reactions are grouped by the subsystem or pathway that their identifiers have in BiGG, VMH, KEGG or MetaCyc, so a group may be only a fragment of its pathway.

reaction | equation | compartment | EC | gene rule | PMID
FACOAL160: Fatty acid  CoA ligase  hexadecanoate | ATP + Coenzyme A + Hexadecanoate (n-C16:0) => AMP + Palmitoyl-CoA (n-C16:0CoA) + Diphosphate | cytosol | 6.2.1.3 | WP_023521269.1 or WP_023521394.1 or WP_023522735.1 or WP_023523132.1 | -
FACOAL161: Fatty acid  CoA ligase  hexadecenoate | ATP + Coenzyme A + Hexadecenoate (n-C16:1) => AMP + Hexadecenoyl-CoA (n-C16:1CoA) + Diphosphate | cytosol | - | WP_023521269.1 or WP_023521394.1 or WP_023522735.1 or WP_023523132.1 | -
FACOAL181: Fatty acid  CoA ligase  octadecenoate | ATP + Coenzyme A + Octadecenoate (n-C18:1) => AMP + Octadecenoyl-CoA (n-C18:1CoA) + Diphosphate | cytosol | - | WP_023521269.1 or WP_023521394.1 or WP_023522735.1 or WP_023523132.1 | -

Genes: WP_023521269.1, WP_023521394.1, WP_023522735.1, WP_023523132.1